# Riboflavin metabolism - Amycolatopsis mediterranei RB
KEGG pathway amz00740
Organism: Amycolatopsis mediterranei RB (Prokaryotes > Bacteria > Actinomycetota > Amycolatopsis)
Projected from a reference pathway through KEGG orthologs, so not all of it need apply to this organism.
Class: Metabolism > Metabolism of cofactors and vitamins

## Riboflavin biosynthesis, plants and bacteria, GTP => riboflavin/FMN/FAD (module M00125, partly present)
1) GTP => 2,5-Diamino-6-(5-phospho-D-ribosylamino)pyrimidin-4(3H)-one. GTP + 4 H2O <=> Formate + 2,5-Diamino-6-(5-phospho-D-ribosylamino)pyrimidin-4(3H)-one + 2 Orthophosphate (R00425, EC 3.5.4.25). Catalysed by GTP cyclohydrolase II: ribA (B737_3302), ribA (B737_5193), B737_8957, ribA (B737_8218); 3,4-dihydroxy 2-butanone 4-phosphate synthase / GTP cyclohydrolase II: ribA (B737_8218), ribA (B737_2746).
2) 2,5-Diamino-6-(5-phospho-D-ribosylamino)pyrimidin-4(3H)-one => 5-Amino-6-(5'-phosphoribosylamino)uracil. Reaction R03459. No gene is listed for this step.
3) 5-Amino-6-(5'-phosphoribosylamino)uracil => 5-Amino-6-(5'-phospho-D-ribitylamino)uracil. Reaction R03458. No gene is listed for this step.
4) 5-Amino-6-(5'-phospho-D-ribitylamino)uracil => 5-Amino-6-(1-D-ribitylamino)uracil. Reaction R07280. No gene is listed for this step.
5) New starting compound: D-Ribulose 5-phosphate => L-3,4-Dihydroxybutan-2-one 4-phosphate. D-Ribulose 5-phosphate <=> L-3,4-Dihydroxybutan-2-one 4-phosphate + Formate (R07281, EC 4.1.99.12). Catalysed by 3,4-dihydroxy 2-butanone 4-phosphate synthase / GTP cyclohydrolase II: ribA.
6) 5-Amino-6-(1-D-ribitylamino)uracil + L-3,4-Dihydroxybutan-2-one 4-phosphate => 6,7-Dimethyl-8-(D-ribityl)lumazine. 5-Amino-6-(1-D-ribitylamino)uracil + L-3,4-Dihydroxybutan-2-one 4-phosphate <=> 6,7-Dimethyl-8-(D-ribityl)lumazine + 2 H2O + Orthophosphate (R04457, EC 2.5.1.78). Catalysed by 6,7-dimethyl-8-ribityllumazine synthase: ribH (B737_2747).
7) 6,7-Dimethyl-8-(D-ribityl)lumazine => Riboflavin. 2 6,7-Dimethyl-8-(D-ribityl)lumazine <=> Riboflavin + 5-Amino-6-(1-D-ribitylamino)uracil (R00066, EC 2.5.1.9). Catalysed by riboflavin synthase: ribE (B737_2745).
8) Riboflavin => FMN. ATP + Riboflavin <=> ADP + FMN (R00549, EC 2.7.1.26). Catalysed by riboflavin kinase / FMN adenylyltransferase: B737_2488, B737_6231.
9) FMN => FAD. ATP + FMN <=> Diphosphate + FAD (R00161, EC 2.7.7.2). Catalysed by riboflavin kinase / FMN adenylyltransferase: B737_2488, B737_6231.

## Further reactions
- Reduced FMN => Dimethylbenzimidazole. Reduced FMN + Oxygen <=> Dimethylbenzimidazole + D-Erythrose 4-phosphate + H2O (R09083, EC 1.13.11.79). Catalysed by 5,6-dimethylbenzimidazole synthase: B737_6951.
- FMN => Reduced FMN. Reduced FMN + NADP+ <=> FMN + NADPH + H+ (R05706, EC 1.5.1.38). Catalysed by FMN reductase: B737_1294, B737_8738.
